# Cardiolipin Biosynthesis CL(16:0/18:0/i-19:0/i-19:0) (SMP0206119)

Organism: Homo sapiens
Category: Metabolite Pathway / Metabolic

## Summary
Cardiolipin (CL) is an important component of the inner mitochondrial membrane where it constitutes about 20% of the total lipid composition. It is essential for the optimal function of numerous enzymes that are involved in mitochondrial energy metabolism (Wikipedia). Cardiolipin biosynthesis occurs mainly in the mitochondria, but there also exists an alternative synthesis route for CDP-diacylglycerol that takes place in the endoplasmic reticulum. This second route may supplement this pathway. All membrane-localized enzymes are coloured dark green in the image. First, dihydroxyacetone phosphate (or glycerone phosphate) from glycolysis is used by the cytosolic enzyme glycerol-3-phosphate dehydrogenase [NAD(+)] to synthesize sn-glycerol 3-phosphate. Second, the mitochondrial outer membrane enzyme glycerol-3-phosphate acyltransferase esterifies an acyl-group to the sn-1 position of sn-glycerol 3-phosphate to form 1-acyl-sn-glycerol 3-phosphate (lysophosphatidic acid or LPA). Third, the enzyme 1-acyl-sn-glycerol-3-phosphate acyltransferase converts LPA into phosphatidic acid (PA or 1,2-diacyl-sn-glycerol 3-phosphate) by esterifying an acyl-group to the sn-2 position of the glycerol backbone. PA is then transferred to the inner mitochondrial membrane to continue cardiolipin synthesis. Fourth, magnesium-dependent phosphatidate cytidylyltransferase catalyzes the conversion of PA into CDP-diacylglycerol. Fifth, CDP-diacylglycerol--glycerol-3-phosphate 3-phosphatidyltransferase synthesizes phosphatidylglycerophosphate (PGP). Sixth, phosphatidylglycerophosphatase and protein-tyrosine phosphatase dephosphorylates PGP to form phosphatidylglycerol (PG). Last, cardiolipin synthase catalyzes the synthesis of cardiolipin by transferring a phosphatidyl group from a second CDP-diacylglycerol to PG. It requires a divalent metal cation cofactor.

## Reactions among these elements
1. Dihydroxyacetone phosphate + NADH => Glycerol 3-phosphate + NAD; catalysed by Glycerol-3-phosphate dehydrogenase [NAD(+)], cytoplasmic (GPD1)
2. LysoPA(16:0/0:0) + Stearoyl-CoA => PA(16:0/18:0) + Coenzyme A; catalysed by 1-Acyl-sn-glycerol-3-phosphate acyltransferase epsilon (AGPAT5)
3. Cytidine triphosphate + PA(16:0/18:0) => Pyrophosphate + CDP-DG(16:0/18:0); catalysed by Phosphatidate cytidylyltransferase 2 (CDS2)
4. CDP-DG(16:0/18:0) + Glycerol 3-phosphate => PGP(16:0/18:0) + Cytidine monophosphate; catalysed by CDP-diacylglycerol--glycerol-3-phosphate 3-phosphatidyltransferase, mitochondrial (PGS1)

## Proteins
Glycerol-3-phosphate dehydrogenase [NAD(+)], cytoplasmic (GPD1, P21695); 1-Acyl-sn-glycerol-3-phosphate acyltransferase epsilon (AGPAT5, Q9NUQ2); Phosphatidate cytidylyltransferase 2 (CDS2, O95674); CDP-diacylglycerol--glycerol-3-phosphate 3-phosphatidyltransferase, mitochondrial (PGS1, Q32NB8); Phosphatidylglycerophosphatase and protein-tyrosine phosphatase 1 (PTPMT1, Q8WUK0); Cardiolipin synthase (CRLS1, Q9UJA2); Glycerol-3-phosphate acyltransferase

## Genes in the diagram
GPAM

## Metabolites
CDP-DG(16:0/18:0); CDP-DG(i-19:0/i-19:0); Coenzyme A; Cytidine monophosphate; Cytidine triphosphate; Dihydroxyacetone phosphate; Glycerol 3-phosphate; Hydrogen Ion; LysoPA(16:0/0:0); NAD; NADH; PA(16:0/18:0); PG(16:0/16:0); PGP(16:0/18:0); Phosphate; Pyrophosphate; Stearoyl-CoA; Water

## References
PMID 16678169, PMID 21173190, PMID 22409430, PMID 18238778, PMID 24549054, PMID 7772607, PMID 14702039, PMID 17974005